Biosynthesis of unsaturated fatty acids in Natronobacterium gregoryi (strain ATCC 43098 / CCM 3738 / NCIMB 2189 / SP2)
Subsystem of Path2Models BMID000000142091, a genome-scale metabolic model of Natronobacterium gregoryi (strain ATCC 43098 / CCM 3738 / NCIMB 2189 / SP2). It holds 3 reactions and 5 genes.
The model assigns no subsystems; reactions are grouped by the KEGG pathway of their KEGG reaction, so a group may be only a fragment of its pathway. Arrows are two-way because the pipeline did not curate directions.

1. R07763, EC 1.1.1.100
   H(+) + 3-Oxostearoyl-[acp] + NADPH <=> 3-Hydroxyoctadecanoyl-[acp] + NADP(+)  (intracellular)
   Genes: NATGR_RS01775 [Natgr_0372] or NATGR_RS02045 [Natgr_0427] or NATGR_RS15855 [Natgr_3259]

2. R07759, EC 1.1.1.-, 1.1.1.211, 1.1.1.330
   H(+) + 3-oxooctadecanoyl-CoA(4-) + NADPH <=> 3-hydroxyoctadecanoyl-CoA(4-) + NADP(+)  (intracellular)
   Genes: NATGR_RS01775 [Natgr_0372] or NATGR_RS02045 [Natgr_0427] or NATGR_RS15855 [Natgr_3259]

3. Palmitoyl-CoA hydrolase, EC 3.1.2.2, 3.1.2.22
   H2O + palmitoyl-CoA <=> H(+) + palmitate + CoA  (intracellular)
   Genes: NATGR_RS05955 [Natgr_1229] or NATGR_RS05960 [Natgr_1230]